D-Amino acid metabolism - Acetobacter pasteurianus IFO 3283-26
KEGG pathway apx00470
Organism: Acetobacter pasteurianus IFO 3283-26 (Prokaryotes > Bacteria > Alphaproteobacteria > Acetobacter)
The steps and any description are KEGG's general ones. This genome's genes are matched to them by orthology.
Class: Metabolism > Metabolism of other amino acids

## Reactions
  L-Alanine <=> D-Alanine (R00401, EC 5.1.1.1). Catalysed by alanine racemase: APA26_24990.
  D-Alanine => D-Alanyl-D-alanine. ATP + 2 D-Alanine <=> ADP + Orthophosphate + D-Alanyl-D-alanine (R01150, EC 6.3.2.4). Catalysed by D-alanine-D-alanine ligase: APA26_19020.
  D-Glutamine => D-Glutamate. D-Glutamine + H2O <=> D-Glutamate + Ammonia (R01579, EC 3.5.1.2). Catalysed by phosphoribosylformylglycinamidine synthase subunit PurQ / glutaminase: APA26_12030.
  D-Glutamate => UDP-N-acetylmuramoyl-L-alanyl-D-glutamate. ATP + UDP-N-acetylmuramoyl-L-alanine + D-Glutamate <=> ADP + Orthophosphate + UDP-N-acetylmuramoyl-L-alanyl-D-glutamate (R02783, EC 6.3.2.9). Catalysed by UDP-N-acetylmuramoylalanine--D-glutamate ligase: APA26_18970.
  L-Glutamate <=> D-Glutamate (R00260, EC 5.1.1.3). Catalysed by glutamate racemase: APA26_10640.
  D-Phenylalanine => Phenylpyruvate. D-Phenylalanine + H2O + Quinone <=> Phenylpyruvate + Ammonia + Hydroquinone (R01374, EC 1.4.5.1). Catalysed by D-amino-acid dehydrogenase: APA26_06230, APA26_24980.
  LL-2,6-Diaminoheptanedioate <=> meso-2,6-Diaminoheptanedioate (R02735, EC 5.1.1.7). Catalysed by diaminopimelate epimerase: APA26_24660.
  meso-2,6-Diaminoheptanedioate => L-Lysine. meso-2,6-Diaminoheptanedioate <=> L-Lysine + CO2 (R00451, EC 4.1.1.20). Catalysed by diaminopimelate decarboxylase: APA26_08630.

## Compounds on the reference map, across all species
Pyruvate; L-Glutamate; 2-Oxoglutarate; Oxaloacetate; Glycine; L-Alanine; L-Lysine; L-Aspartate; L-Arginine; L-Glutamine; L-Serine; L-Methionine; L-Ornithine; L-Phenylalanine; Acetaldehyde; L-Cysteine; D-Alanine; Putrescine; L-Histidine; L-Proline; Phenylpyruvate; L-Threonine; D-Glutamate; D-Aspartate; 5-Aminopentanoate; 2,5-Dioxopentanoate; D-Ornithine; N-Acetyl-L-glutamate; LL-2,6-Diaminoheptanedioate; meso-2,6-Diaminoheptanedioate; UDP-N-acetylmuramoyl-L-alanyl-D-glutamate; D-Lysine; D-Serine; D-Proline; D-Arginine; D-Cysteine; D-Glutamine; D-Threonine; D-Methionine; D-Alanyl-D-alanine; 5-Amino-2-oxopentanoic acid; Hydroxyproline; 4-Methylthio-2-oxobutanoic acid; Bacitracin; Cadaverine; D-Lombricine; 5-Oxo-D-proline; D-Phenylalanine; N-Phospho-D-lombricine; 6-Amino-2-oxohexanoate; 2-Amino-4-oxopentanoic acid; cis-4-Hydroxy-D-proline; 1-Pyrroline-2-carboxylate; 5-Guanidino-2-oxopentanoate; 5-D-Glutamyl-D-glutamyl-peptide; (2R,4S)-2,4-Diaminopentanoate; O-D-Alanyl-poly(ribitol phosphate); 1-Pyrroline-4-hydroxy-2-carboxylate; D-Alanyl-alanyl-poly(glycerolphosphate); (2R,5S)-2,5-Diaminohexanoate; N-Acetyl-D-phenylalanine; 2-Amino-5-oxohexanoate; Linatine; 2-Oxo-4-hydroxy-5-aminovalerate; Pyrrole-2-carboxylate; D-Histidine; Staphylopine; (2S)-2-Amino-4-{[(1R)-1-carboxy-2-(1H-imidazol-4-yl)ethyl]amino}butanoate; N-Acetyl-D-glutamate

## Related pathways
  Glycolysis / Gluconeogenesis; Citrate cycle (TCA cycle); Alanine, aspartate and glutamate metabolism; Glycine, serine and threonine metabolism; Cysteine and methionine metabolism; Lysine biosynthesis; Lysine degradation; Arginine and proline metabolism; Histidine metabolism; Phenylalanine metabolism; Peptidoglycan biosynthesis; Pyruvate metabolism
